One subsystem of Penicillium chrysogenum genome-scale model (SysBioChalmers/RAVEN), a genome-scale metabolic model of Penicillium chrysogenum: 9 reactions and 12 genes.

reaction | equation | compartment | EC | gene rule | PMID
5,10-methylenetetrahydrofolate:3-methyl-2-oxobutanoate hydroxymethyltransferase | 3-methyl-2-oxobutanoate + 5,10-methylenetetrahydrofolate + H2O -> 2-dehydropantoate + tetrahydrofolate | mitochondria | 2.1.2.11 | Pc12g08040 or Pc16g10000 | -
(R)-pantoate:NADP+ 2-oxidoreductase | 2-dehydropantoate + NADPH -> (R)-pantoate + NADP(+) | cytosol | 1.1.1.169 | Pc20g07610 or Pc16g08640 | 18820685
(R)-pantoate:beta-alanine ligase (AMP-forming) | (R)-pantoate + ATP + beta-alanine -> (R)-pantothenate + AMP + diphosphate | cytosol | 6.3.2.1 | - | 19156454
ATP:pantothenate 4'-phosphotransferase | (R)-pantothenate + ATP -> (R)-4'-phosphopantothenate + ADP | cytosol | 2.7.1.33 | Pc20g02220 | -
(R)-4'-Phosphopantothenate:L-cysteine ligase | (R)-4'-phosphopantothenate + CTP + L-cysteine -> CMP + diphosphate + N-((R)-4'-phosphopantothenoyl)-L-cysteine | cytosol | 6.3.2.5 | Pc20g02180 | 18820685
N-[(R)-4'-phosphopantothenoyl]-L-cysteine carboxy-lyase | N-((R)-4'-phosphopantothenoyl)-L-cysteine -> CO2 + pantetheine 4'-phosphate | cytosol | 4.1.1.36 | Pc20g02180 | -
ATP:pantetheine-4'-phosphate adenylyltransferase | ATP + pantetheine 4'-phosphate -> dephospho-CoA + diphosphate | cytosol | 2.7.7.3 | Pc16g07680 | 19156454, 1009943
ATP:dephospho-CoA 3'-phosphotransferase | ATP + dephospho-CoA -> ADP + CoA | cytosol | 2.7.1.24 | Pc21g14640 | -
pyruvate:pyruvate acetaldehydetransferase (decarboxylating) | 2 pyruvate -> 2-acetolactate + CO2 | mitochondria | 2.2.1.6 | (Pc13g10120 and Pc22g18410) or Pc20g11440 or Pc22g23110 | 18820685, 12626680

Subsystem: Pantothenate and CoA biosynthesis